Pentose phosphate pathway in Acetonema longum DSM 6540
Subsystem of EMBL GEMs Acetonema longum DSM 6540, a genome-scale metabolic model of Acetonema longum DSM 6540. It holds 13 reactions and 13 genes.
The model file names no subsystems; reactions are grouped by the subsystem or pathway that their identifiers have in BiGG, VMH, KEGG or MetaCyc, so a group may be only a fragment of its pathway.

1. 2-dehydro-3-deoxy-phosphogluconate aldolase, EC 4.1.2.55
   2-Dehydro-3-deoxy-D-gluconate 6-phosphate -> Glyceraldehyde 3-phosphate + Pyruvate  (cytosol)
   Genes: WP_004093413.1 or WP_004096947.1

2. Transaldolase, EC 2.2.1.2
   Glyceraldehyde 3-phosphate + Sedoheptulose 7-phosphate <-> D-Erythrose 4-phosphate + D-Fructose 6-phosphate  (cytosol)
   Genes: WP_004094135.1

3. Sedoheptulose 1,7-bisphosphate D-glyceraldehyde-3-phosphate-lyase, EC 4.1.2.13
   Sedoheptulose 1,7-bisphosphate <-> Dihydroxyacetone phosphate + D-Erythrose 4-phosphate  (cytosol)
   Genes: WP_004097038.1 or WP_004098624.1

4. Transketolase, EC 2.2.1.1
   D-Erythrose 4-phosphate + D-Xylulose 5-phosphate <-> D-Fructose 6-phosphate + Glyceraldehyde 3-phosphate  (cytosol)
   Genes: WP_004096381.1

5. Transketolase, EC 2.2.1.1
   Alpha-D-Ribose 5-phosphate + D-Xylulose 5-phosphate <-> Glyceraldehyde 3-phosphate + Sedoheptulose 7-phosphate  (cytosol)
   Genes: WP_004096381.1

6. Phosphofructokinase (s7p), EC 2.7.1.11
   ATP + Sedoheptulose 7-phosphate -> ADP + H+ + Sedoheptulose 1,7-bisphosphate  (cytosol)
   Genes: WP_004092211.1

7. Sedoheptulose-bisphosphatase, EC 3.1.3.37
   H2O + Sedoheptulose 1,7-bisphosphate -> Phosphate + Sedoheptulose 7-phosphate  (cytosol)
   Genes: WP_004094132.1

8. Beta-D-Glucose-6-phosphate NADP+ 1-oxoreductase, EC 1.1.1.49
   NADP+ + Beta D glucose 6 phosphate -> 6-phospho-D-glucono-1,5-lactone + H+ + NADPH  (cytosol)
   Genes: WP_004095287.1

9. Glucose 6-phosphate dehydrogenase, EC 1.1.1.49
   D-Glucose 6-phosphate + NADP+ <-> 6-phospho-D-glucono-1,5-lactone + H+ + NADPH  (cytosol)
   Genes: WP_004095287.1

10. 6-phosphogluconolactonase, EC 3.1.1.31
   6-phospho-D-glucono-1,5-lactone + H2O -> 6-Phospho-D-gluconate + H+  (cytosol)
   Genes: WP_083821072.1

11. Phosphogluconate dehydrogenase, EC 1.1.1.44
   6-Phospho-D-gluconate + NADP+ -> CO2 + NADPH + D-Ribulose 5-phosphate  (cytosol)
   Genes: WP_004097883.1

12. Ribulose 5-phosphate 3-epimerase, EC 5.1.3.1
   D-Ribulose 5-phosphate <-> D-Xylulose 5-phosphate  (cytosol)
   Genes: WP_004573501.1

13. Ribose-5-phosphate isomerase, EC 5.3.1.6
   Alpha-D-Ribose 5-phosphate <-> D-Ribulose 5-phosphate  (cytosol)
   Genes: WP_004095220.1

Genes: WP_004093413.1, WP_004096947.1, WP_004097038.1, WP_004098624.1, WP_004095287.1, WP_004097883.1, WP_004092211.1, WP_083821072.1, WP_004573501.1, WP_004095220.1, WP_004094132.1, WP_004094135.1, WP_004096381.1